Path2Models BMID000000142054: Carbon fixation in photosynthetic organisms
Organism: Lactobacillus casei (strain LC2W)
14 reactions and 20 genes.
The model assigns no subsystems; reactions are grouped by the KEGG pathway of their KEGG reaction, so a group may be only a fragment of its pathway. Arrows are two-way because the pipeline did not curate directions.

1. D-fructose-1,6-bisphosphate D-glyceraldehyde-3-phosphate-lyase (glycerone-phosphate-forming) (MNXR2184_i), EC 4.1.2.13
   D-fructofuranose 1,6-bisphosphate(4-) ⇌ D-glyceraldehyde 3-phosphate + glycerone phosphate  (intracellular)
   Genes: LC2W_0345 or LC2W_0391 or LC2W_0404 or LC2W_0428 or LC2W_0501

2. D-glyceraldehyde-3-phosphate:NAD+ oxidoreductase (phosphorylating) (MNXR2549_i), EC 1.2.1.12, 1.2.1.13, 1.2.1.59
   H(+) + NADH(2-) + 3-phosphonato-D-glyceroyl phosphate(4-) ⇌ D-glyceraldehyde 3-phosphate + NAD(+) + phosphate  (intracellular)
   Genes: LC2W_1117

3. D-glyceraldehyde-3-phosphate aldose-ketose-isomerase (MNXR5115_i), EC 5.3.1.1
   glycerone phosphate ⇌ D-glyceraldehyde 3-phosphate  (intracellular)
   Genes: LC2W_1119

4. D-glyceraldehyde-3-phosphate:NADP+ oxidoreductase (phosphorylating) (MNXR2550_i), EC 1.2.1.13, 1.2.1.59
   H(+) + 3-phosphonato-D-glyceroyl phosphate(4-) + NADPH ⇌ NADP(+) + D-glyceraldehyde 3-phosphate + phosphate  (intracellular)
   Genes: LC2W_1117

5. (S)-malate:NAD+ oxidoreductase (decarboxylating) (MNXR3470_i), EC 1.1.1.38, 1.1.1.39, 1.1.1.40, 4.1.1.3
   NAD(+) + (S)-malate ⇌ NADH(2-) + CO(2) + pyruvate  (intracellular)
   Genes: LC2W_0816 or LC2W_3073

6. ATP:oxaloacetate carboxy-lyase (transphosphorylating;phosphoenolpyruvate-forming) (MNXR4383_i), EC 4.1.1.49
   CO(2) + ADP + phosphoenolpyruvate ⇌ ATP + oxaloacetate  (intracellular)
   Genes: LC2W_1997

7. phosphate:oxaloacetate carboxy-lyase (adding phosphate;phosphoenolpyruvate-forming) (MNXR4381_i), EC 4.1.1.31
   H(+) + oxaloacetate + phosphate ⇌ CO(2) + H2O + phosphoenolpyruvate  (intracellular)
   Genes: LC2W_1997

8. ATP:pyruvate,phosphate phosphotransferase (MNXR4389_i), EC 2.7.9.1
   pyruvate + ATP + phosphate ⇌ H(+) + diphosphate(3-) + AMP + phosphoenolpyruvate  (intracellular)
   Genes: LC2W_2503

9. L-Alanine:2-oxoglutarate aminotransferase (MNXR32635_i), EC 2.6.1.2
   pyruvate + L-glutamate ⇌ 2-oxoglutarate + L-alanine zwitterion  (intracellular)
   Genes: LC2W_2329

10. Sedoheptulose 1,7-bisphosphate D-glyceraldehyde-3-phosphate-lyase (MNXR2186_i), EC 4.1.2.-, 4.1.2.13
   D-erythrose 4-phosphate(2-) + glycerone phosphate ⇌ sedoheptulose 1,7-bisphosphate(4-)  (intracellular)
   Genes: LC2W_0345 or LC2W_0391 or LC2W_0404 or LC2W_0428 or LC2W_0501

11. D-Fructose-1,6-bisphosphate 1-phosphohydrolase (MNXR39683_i), EC 3.1.3.11
   H2O + D-fructofuranose 1,6-bisphosphate(4-) ⇌ beta-D-fructofuranose 6-phosphate(2-) + phosphate  (intracellular)
   Genes: LC2W_2165 or LC2W_1528

12. ATP:3-phospho-D-glycerate 1-phosphotransferase (MNXR4189_i), EC 2.7.2.3
   3-phosphonato-D-glyceroyl phosphate(4-) + ADP ⇌ 3-phospho-D-glycerate + ATP  (intracellular)
   Genes: LC2W_1118

13. D-Ribulose-5-phosphate 3-epimerase (MNXR4653_i), EC 5.1.3.1
   D-xylulose 5-phosphate(2-) ⇌ D-ribulose 5-phosphate(2-)  (intracellular)
   Genes: LC2W_1793 or LC2W_2922

14. D-ribose-5-phosphate aldose-ketose-isomerase (MNXR55894_i), EC 5.3.1.20, 5.3.1.6
   D-ribulose 5-phosphate(2-) ⇌ D-ribose 5-phosphate  (intracellular)
   Genes: LC2W_2478 or LC2W_2866 or LC2W_2919